Path2Models BMID000000140489: Carbon fixation pathways in prokaryotes
Organism: Cyclobacterium marinum (strain ATCC 25205 / DSM 745)
25 reactions and 52 genes.
The model assigns no subsystems; reactions are grouped by the KEGG pathway of their KEGG reaction, so a group may be only a fragment of its pathway. Arrows are two-way because the pipeline did not curate directions.

reaction | equation | compartment | EC | gene rule | PMID
MNXR4958_i: Succinate:CoA ligase (ADP-forming) | ADP + phosphate + succinyl-CoA(5-) ⇌ CoA + succinate(2-) + ATP | intracellular | 6.2.1.4, 6.2.1.5 | Cycma_0013 or Cycma_4648 | -
MNXR55430_i: Succinate:(acceptor) oxidoreductase | H(+) + succinate(2-) + FAD ⇌ H(+) + FADH2 + fumarate(2-) | intracellular | 1.3.5.1, 1.3.99.1 | Cycma_0903 or Cycma_0904 or Cycma_0905 or Cycma_2718 or Cycma_2719 | -
MNXR2338_i: (S)-malate hydro-lyase (fumarate-forming) | H2O + fumarate(2-) ⇌ (S)-malate | intracellular | 4.2.1.2 | Cycma_1041 or MetaCyc_GHDK_1049_MONOMER | -
MNXR3464_i: (S)-malate:NAD+ oxidoreductase | H(+) + NADH(2-) + oxaloacetate ⇌ NAD(+) + (S)-malate | intracellular | 1.1.1.299, 1.1.1.37, 1.1.1.38 | Cycma_2394 | -
MNXR14596_i: succinyl-CoA:malate CoA-transferase | succinyl-CoA(5-) + (S)-malate ⇌ (S)-malyl-CoA + succinate(2-) | intracellular | 2.8.3.- | Cycma_0013 or Cycma_4648 | -
MNXR7109_i: (3S)-3-carboxy-3-hydroxypropanoyl-CoA glyoxylate-lyase (acetyl-CoA-forming) | acetyl-CoA(4-) + glyoxylate ⇌ (S)-malyl-CoA | intracellular | 4.1.3.24 | - | -
MNXR2899_i: (S)-3-Hydroxybutanoyl-CoA:NAD+ oxidoreductase | H(+) + NADH(2-) + acetoacetyl-CoA(4-) ⇌ (S)-3-hydroxybutanoyl-CoA(4-) + NAD(+) | intracellular | 1.1.1.157, 1.1.1.211, 1.1.1.35 | Cycma_1806 or Cycma_0132 or Cycma_4052 | -
MNXR1863_i: (S)-3-Hydroxybutanoyl-CoA hydro-lyase | H2O + crotonoyl-CoA(4-) ⇌ (S)-3-hydroxybutanoyl-CoA(4-) | intracellular | 4.2.1.-, 4.2.1.116, 4.2.1.17, 4.2.1.55 | Cycma_0446 or MetaCyc_GHDK_452_MONOMER | -
MNXR3644_i: 5-methyltetrahydrofolate:NAD+ oxidoreductase | H(+) + NADH(2-) + (6R)-5,10-methylenetetrahydrofolate ⇌ 5-methyltetrahydrofolate(2-) + NAD(+) | intracellular | 1.5.1.20 | Cycma_3066 or MetaCyc_GHDK_3106_MONOMER | -
MNXR30609_i: isocitrate hydro-lyase (cis-aconitate-forming) | H2O + cis-aconitate(3-) ⇌ isocitrate(3-) | intracellular | 4.2.1.3 | Cycma_0338 or Cycma_2493 | -
MNXR31729_i: Isocitrate:NADP+ oxidoreductase (decarboxylating) | CO(2) + 2-oxoglutarate + NADPH ⇌ NADP(+) + isocitrate(3-) | intracellular | 1.1.1.42 | Cycma_0445 or Cycma_1880 | -
MNXR3642_i: 5,10-methylenetetrahydrofolate:NADP+ oxidoreductase | (6R)-5,10-methylenetetrahydrofolate + NADP(+) ⇌ (6R)-5,10-methenyltetrahydrofolate + NADPH | intracellular | 1.5.1.5 | Cycma_2835 or MetaCyc_GHDK_2870_MONOMER | -
MNXR3641_i: 5,10-Methenyltetrahydrofolate 5-hydrolase (decyclizing) | H2O + (6R)-5,10-methenyltetrahydrofolate ⇌ H(+) + 10-formyltetrahydrofolate(2-) | intracellular | 3.5.4.9, 6.3.4.3 | Cycma_2835 or MetaCyc_GHDK_2870_MONOMER | -
MNXR2319_i: Formate:tetrahydrofolate ligase (ADP-forming) | ATP + formate + (6S)-5,6,7,8-tetrahydrofolate ⇌ 10-formyltetrahydrofolate(2-) + ADP + phosphate | intracellular | 3.5.4.9, 6.3.4.3 | Cycma_2412 or Cycma_2413 | -
MNXR443_i: citrate hydro-lyase (cis-aconitate-forming) | H2O + cis-aconitate(3-) ⇌ citrate | intracellular | 4.2.1.3, 4.2.1.4 | Cycma_0338 or Cycma_2493 or MetaCyc_GHDK_343_MONOMER or MetaCyc_GHDK_2519_MONOMER | -
MNXR389_i: acetyl-CoA:oxaloacetate C-acetyltransferase [(pro-S)-carboxymethyl-forming, ADP-phosphorylating] | CoA + citrate + ATP ⇌ acetyl-CoA(4-) + oxaloacetate + ADP + phosphate | intracellular | 2.3.3.8, 4.1.3.6 | Cycma_4722 | -
MNXR453_i: Acetate:CoA ligase (AMP-forming) | diphosphate(3-) + AMP + acetyl-CoA(4-) ⇌ CoA + acetate + ATP | intracellular | 6.2.1.1 | Cycma_1581 or MetaCyc_GHDK_1591_MONOMER | -
MNXR390_i: ATP:acetate phosphotransferase | acetyl phosphate(2-) + ADP ⇌ acetate + ATP | intracellular | 2.7.2.1, 2.7.2.15 | - | -
MNXR341_i: Acetyl-CoA:acetyl-CoA C-acetyltransferase | CoA + acetoacetyl-CoA(4-) ⇌ 2 acetyl-CoA(4-) | intracellular | 2.3.1.16, 2.3.1.9 | Cycma_2693 | -
MNXR358_i: Acetyl-CoA:carbon-dioxide ligase (ADP-forming) | H(+) + malonyl-CoA(5-) + ADP + phosphate ⇌ acetyl-CoA(4-) + ATP + bicarbonate | intracellular | 6.4.1.2 | Cycma_0991 or Cycma_0992 or Cycma_2803 or Cycma_4646 | -
MNXR56605_i: pyruvate:ferredoxin 2-oxidoreductase (CoA-acetylating) | H(+) + CO(2) + reduced ferredoxin + acetyl-CoA(4-) ⇌ CoA + oxidized ferredoxin + pyruvate | intracellular | 1.2.7.-, 1.2.7.1 | Cycma_0429 or Cycma_0702 or Cycma_2340 or Cycma_2502 or Cycma_3205 or Cycma_4552 or MetaCyc_GHDK_4597_MONOMER | -
MNXR3972_i: 2-oxoglutarate:ferredoxin oxidoreductase (decarboxylating) | 2 H(+) + CO(2) + 2 reduced ferredoxin + succinyl-CoA(5-) ⇌ CoA + 2 oxidized ferredoxin + 2-oxoglutarate | intracellular | 1.2.7.3 | Cycma_0109 or Cycma_0110 or Cycma_2502 or Cycma_2503 or Cycma_2504 or Cycma_3026 or Cycma_3205 | -
MNXR4414_i: ATP:pyruvate,water phosphotransferase | H2O + pyruvate + ATP ⇌ 2 H(+) + AMP + phosphoenolpyruvate + phosphate | intracellular | 2.7.9.2 | Cycma_0533 or Cycma_3369 | -
MNXR4381_i: phosphate:oxaloacetate carboxy-lyase (adding phosphate;phosphoenolpyruvate-forming) | H(+) + oxaloacetate + phosphate ⇌ CO(2) + H2O + phosphoenolpyruvate | intracellular | 4.1.1.31 | Cycma_2870 or Cycma_4989 | -
MNXR4502_i: acetyl-CoA:phosphate acetyltransferase | CoA + acetyl phosphate(2-) ⇌ acetyl-CoA(4-) + phosphate | intracellular | 2.3.1.8 | MetaCyc_GHDK_462_MONOMER | -